AGORA2 Staphylococcus aureus HI022: Cell wall biosynthesis
Organism: Staphylococcus aureus HI022
71 reactions and 33 genes.

- N-Acetyl-beta-D-mannosaminyl-1,4-N-acetyl-D- glucosaminyldiphosphoundecaprenol + 45 CDPglycerol ⇌ 45 CMP + 45 H+ + Prenol-45n teichoic acid in the cytosol. CDP-glycerol polyglycerophosphate glycerophosphotransferase, encoded by unknown gene and SW3_RS07075.
- 45 D-alanine + 45 ATP + Prenol-45n teichoic acid → 45 AMP + 45 H2O + 45 Diphosphate + Prenol-45n teichoic acid-alanine substituted in the cytosol. D-alanine-polyphosphoribitol ligase, encoded by SW3_RS08155 and SW3_RS08150 and SW3_RS08145 and SW3_RS08140.
- Peptidoglycan polymer (n-1 subunits) + Prenol-45n teichoic acid-alanine substituted ⇌ glycerol teichoic acid (n=45), linked, D-ala substituted + Undecaprenyl phosphate in the cytosol. Teichoic acid D-alanine substituted export, encoded by (SW3_RS07070 or SW3_RS13215) and (SW3_RS13220 or SW3_RS07065).
- UDP-N-acetyl-alpha-D-glucosamine(2-) + Undecaprenyl phosphate → UMP + Undecaprenyl diphospho N-acetyl-glucosamine in the cytosol. UDP-N-acetylglucosamine:undecaprenylphosphate N-acetylglucosamine -1-phosphate transferase (EC 2.7.8.33), encoded by SW3_RS07605.
- H2O + 30 UDP-N-acetyl-D-galactosamine(2-) + 30 UDPglucose ⇌ minor teichoic acid (acetylgalactosamine glucose phosphate, n=30) + 30 UDP + 30 UMP in the cytosol. Minor teichoic acid synthesis (n=30), no gene assigned.
- 45 UDP-N-acetyl-D-galactosamine(2-) + 45 UDP-D-glucuronate ⇌ 45 H+ + teichuronic acid (GlcA + GalNac, 45 repeating unit) + 45 UDP + 45 UMP in the cytosol. teichuronic acid n=45 unlinked GalNAc-GlcA repeated, encoded by unknown gene and SW3_RS04500 and unknown genes.
- UDP-N-acetylmuramoyl-L-alanyl-gamma-D-glutamyl-L-lysyl-D-alanyl-D-alanine + Undecaprenyl phosphate → Undecaprenyl-diphospho-N-acetylmuramoyl-L-alanyl-gamma-D-glutamyl-L-lysyl-D-alanyl-D-alanine + UMP in the cytosol. phospho-N-acetylmuramoyl-pentapeptide-transferase (gamma-glutamate) (EC 2.7.8.13), encoded by SW3_RS09370.
- Undecaprenyl-diphospho-N-acetylmuramoyl-L-alanyl-gamma-D-glutamyl-L-lysyl-D-alanyl-D-alanine + UDP-N-acetyl-alpha-D-glucosamine(2-) → H+ + Undecaprenyl-diphospho-N-acetylmuramoyl-(N-acetylglucosamine)-L-alanyl-gamma-D-glutamyl-L-lysyl-D-alanyl-D-alanine + UDP in the cytosol. UDP-N-acetylglucosamine-N-acetylmuramyl-(pentapeptide)pyrophosphoryl-undecaprenol N-acetylglucosamine transferase (EC 2.4.1.227), encoded by SW3_RS10575.
- ATP + Ammonium + Undecaprenyl-diphospho-N-acetylmuramoyl-(N-acetylglucosamine)-L-alanyl-gamma-D-glutamyl-L-lysyl-D-alanyl-D-alanine → ADP + H+ + phosphate + Undecaprenyl-diphospho-N-acetylmuramoyl-(N-acetylglucosamine)-L-alanyl-D-isoglutaminyl-L-lysyl-D-alanyl-D-alanine in the cytosol. glutamine synthetase (uaaGgla) (EC 6.3.1.2), encoded by SW3_RS09995.
- Undecaprenyl phosphate + UDP-N-acetylmuramoyl-L-alanyl-D-glutamyl-meso-2,6-diaminopimeloyl-D-alanyl-D-alanine → Undecaprenyl-diphospho-N-acetylmuramoyl-L-alanyl-D-glutamyl-meso-2,6-diaminopimeloyl-D-alanyl-D-alanine + UMP in the cytosol. phospho-N-acetylmuramoyl-pentapeptide-transferase (meso-2,6-diaminopimelate) (EC 2.7.8.13), encoded by SW3_RS09370.
- UDP-N-acetyl-alpha-D-glucosamine(2-) + Undecaprenyl-diphospho-N-acetylmuramoyl-L-alanyl-D-glutamyl-meso-2,6-diaminopimeloyl-D-alanyl-D-alanine → H+ + Undecaprenyl-diphospho-N-acetylmuramoyl-(N-acetylglucosamine)-L-ala-D-glu-meso-2,6-diaminopimeloyl-D-ala-D-ala + UDP in the cytosol. UDP-N-acetylglucosamine-N-acetylmuramyl-(pentapeptide)pyrophosphoryl-undecaprenol N-acetylglucosamine transferase (EC 2.4.1.227), encoded by SW3_RS10575.
- ATP + Ammonium + Undecaprenyl-diphospho-N-acetylmuramoyl-(N-acetylglucosamine)-L-ala-D-glu-meso-2,6-diaminopimeloyl-D-ala-D-ala → ADP + H+ + phosphate + Undecaprenyl-diphospho-N-acetylmuramoyl-(N-acetylglucosamine)-L-alanyl-D-glutaminyl-meso-2,6-diaminopimeloyl-D-alanyl-D-alanine in the cytosol. glutamine synthetase (uaagmda) (EC 6.3.1.2), encoded by SW3_RS09995.
- Peptidoglycan polymer (n-1 subunits) + H+ + Undecaprenyl-diphospho-N-acetylmuramoyl-(N-acetylglucosamine)-L-ala-D-glu-meso-2,6-diaminopimeloyl-D-ala-D-ala → Peptidoglycan polymer (n subunits) + CO2 + Undecaprenyl diphosphate in the cytosol. Peptidoglycan subunit synthesis, encoded by SW3_RS10725 or SW3_RS12345.
- H2O + Undecaprenyl diphosphate → H+ + phosphate + Undecaprenyl phosphate in the cytosol. undecaprenyl-diphosphatase (EC 3.6.1.27), encoded by SW3_RS17380 or SW3_RS07290.
- Peptidoglycan polymer (n-1 subunits) + Prenol-45n teichoic acid-glucose substituted ⇌ glycerol teichoic acid (n=45), linked, glucose substituted + Undecaprenyl phosphate in the cytosol. Teichoic acid glucose substituted export, encoded by (SW3_RS13215 or SW3_RS07070) and (SW3_RS13220 or SW3_RS07065).
- Peptidoglycan polymer (n-1 subunits) + Prenol-45n teichoic acid ⇌ glycerol teichoic acid (n=45), linked, unsubstituted + Undecaprenyl phosphate in the cytosol. Teichoic acid unsubstituted export, encoded by (SW3_RS13215 or SW3_RS07070) and (SW3_RS07065 or SW3_RS13220).
- Prenol-45n teichoic acid + 45 UDPglucose ⇌ 45 H+ + Prenol-45n teichoic acid-glucose substituted + 45 UDP in the cytosol. Polyglycerol-phosphate alpha-glucosyltransferase, encoded by SW3_RS06595 or SW3_RS08650 or SW3_RS06590.
- Acetyl-CoA + D-Glucosamine 1-phosphate → N-Acetyl-D-glucosamine 1-phosphate + CoA + H+ in the cytosol. glucosamine-1-phosphate N-acetyltransferase (EC 2.3.1.157), encoded by 1156999.3.433_5_4.peg.
- ATP + Ammonium + Undecaprenyl-diphospho-N-acetylmuramoyl-(N-acetylglucosamine)-L-alanyl-D-glutamyl-L-lysyl-D-alanyl-D-alanine → ADP + H+ + phosphate + Undecaprenyl-diphospho-N-acetylmuramoyl-(N-acetylglucosamine)-L-alanyl-D-glutaminyl-L-lysyl-D-alanyl-D-alanine in the cytosol. glutamine synthetase (uaaAgld) (EC 6.3.1.2), encoded by SW3_RS09995.
- Glycerol 3-phosphate + fa6coa,Iso-C16:0 CoA Isohexadecanoyl-CoA ⇌ 1-hexadecanoyl-sn-glycerol 3-phosphate + CoA in the cytosol. Hexadecanoyl(palmitoyl)-glycerol-3-phosphate O-acyltransferase, encoded by SW3_RS09600 and SW3_RS10250.
- 1,2-Diisoheptadecanoyl-sn-glycerol + UDPglucose ⇌ H+ + Monoglucosyl-1,2 diisoheptadecanoylglycerol + UDP in the cytosol. isoheptadecanoyl-UDP-glucosyltransferase (monoglucosyl), encoded by SW3_RS08550.
- Monoglucosyl-1,2 diisoheptadecanoylglycerol + UDPglucose ⇌ Diglucosyl-1,2 diisoheptadecanoylglycerol + H+ + UDP in the cytosol. isoheptadecanoyl-UDP-glucosyltransferase (diglucosyl), encoded by SW3_RS08550.
- 1,2-Diisopentadecanoyl-sn-glycerol + UDPglucose ⇌ H+ + Monoglucosyl-1,2 diisopentadecanoylglycerol + UDP in the cytosol. isopentadecanoyl-UDP-glucosyltransferase (monoglucosyl), encoded by SW3_RS08550.
- Monoglucosyl-1,2 diisopentadecanoylglycerol + UDPglucose ⇌ Diglucosyl-1,2 diisopentadecanoylglycerol + H+ + UDP in the cytosol. isopentadecanoyl-UDP-glucosyltransferase (diglucosyl), encoded by SW3_RS08550.
- 1,2-Diisotetradecanoyl-sn-glycerol + UDPglucose ⇌ H+ + Monoglucosyl-1,2 diisotetradecanoylglycerol + UDP in the cytosol. isotetradecanoyl-UDP-glucosyltransferase (monoglucosyl), encoded by SW3_RS08550.
- Monoglucosyl-1,2 diisotetradecanoylglycerol + UDPglucose ⇌ Diglucosyl-1,2 diisotetradecanoylglycerol + H+ + UDP in the cytosol. isotetradecanoyl-UDP-glucosyltransferase (diglucosyl), encoded by SW3_RS08550.
- 1,2-Diisohexadecanoyl-sn-glycerol + UDPglucose ⇌ H+ + Monoglucosyl-1,2 diisohexadecanoylglycerol + UDP in the cytosol. isohexadecanoyl-UDP-glucosyltransferase (monoglucosyl), encoded by SW3_RS08550.
- Monoglucosyl-1,2 diisohexadecanoylglycerol + UDPglucose ⇌ Diglucosyl-1,2 diisohexadecanoylglycerol + H+ + UDP in the cytosol. isohexadecanoyl-UDP-glucosyltransferase (diglucosyl), encoded by SW3_RS08550.
- 1,2-Diacyl-sn-glycerol (ditetradecanoyl, n-C14:0) + UDPglucose ⇌ H+ + Monoglucosyl-1,2 dimyristoylglycerol + UDP in the cytosol. Myristoyl-UDP-glucosyltransferase monoglucosyl, encoded by SW3_RS08550.
- Monoglucosyl-1,2 dimyristoylglycerol + UDPglucose ⇌ Diglucosyl-1,2 dimyristoylglycerol + H+ + UDP in the cytosol. Myristoyl-UDP-glucosyltransferase diglucosyl, encoded by SW3_RS08550.
- D-Glucosamine 1-phosphate ⇌ D-Glucosamine 6-phosphate in the cytosol. phosphoglucosamine mutase (EC 5.4.2.10), encoded by 1156999.3.2086_3.peg or 1156999.3.2418_3.peg.
- 1,2-Diacyl-sn-glycerol (dihexadecanoyl, n-C16:0) + UDPglucose ⇌ H+ + Monoglucosyl-1,2 dipalmitoylglycerol + UDP in the cytosol. Palmitoyl-UDP-glucosyltransferase monoglucosyl, encoded by SW3_RS08550.
- Monoglucosyl-1,2 dipalmitoylglycerol + UDPglucose ⇌ Diglucosyl-1,2 dipalmitoylglycerol + H+ + UDP in the cytosol. Palmitoyl-UDP-glucosyltransferase diglucosyl, encoded by SW3_RS08550.
- Glycerol 3-phosphate + Stearoyl-CoA (n-C18:0CoA) → 1-octadecanoyl-sn-glycerol 3-phosphate + CoA in the cytosol. Stearoyl-glycerol-3-phosphate O-acyltransferase, encoded by SW3_RS10250 and SW3_RS09600.
- 1,2-Diacyl-sn-glycerol (dioctadecanoyl, n-C18:0) + UDPglucose → H+ + Monoglucosyl-1,2 distearoylglycerol + UDP in the cytosol. Stearoyl-UDP-glucosyltransferase monoglucosyl, encoded by SW3_RS08550.
- Monoglucosyl-1,2 distearoylglycerol + UDPglucose → Diglucosyl-1,2 distearoylglycerol + H+ + UDP in the cytosol. Stearoyl-UDP-glucosyltransferase diglucosyl, encoded by SW3_RS08550.
- Glycerol 3-phosphate + Tetradecanoyl-CoA (n-C14:0CoA) ⇌ 1-tetradecanoyl-sn-glycerol 3-phosphate + CoA in the cytosol. Tetradecanoyl-CoA(myristoyl)-glycerol-3-phosphate O-acyltransferase, encoded by SW3_RS10250 and SW3_RS09600.
- Myristoyllipoteichoic acid (n=24), linked, unsubstituted + 24 UDPglucose ⇌ 24 H+ + Myristoyllipoteichoic acid (n=24), linked, glucose substituted + 24 UDP in the cytosol. Myristoyl-lipoteichoic acid synthesis n=24 linked glucose substituted, encoded by SW3_RS06595 or SW3_RS06590 or SW3_RS08650.
- Palmitoyllipoteichoic acid (n=24), linked, unsubstituted + 24 UDPglucose ⇌ 24 H+ + Palmitoyllipoteichoic acid (n=24), linked, glucose substituted + 24 UDP in the cytosol. Palmitoyl-lipoteichoic acid synthesis n=24 linked glucose substituted, encoded by SW3_RS06595 or SW3_RS06590 or SW3_RS08650.
- Stearoyllipoteichoic acid (n=24), linked, unsubstituted + 24 UDPglucose ⇌ 24 H+ + Stearoyllipoteichoic acid (n=24), linked, glucose substituted + 24 UDP in the cytosol. Stearoyl-lipoteichoic acsd synthesis n=24 linked glucose substituted, encoded by SW3_RS08650 or SW3_RS06590 or SW3_RS06595.
- Anteisopentadecanoyllipoteichoic acid (n=24), linked, unsubstituted + 24 UDPglucose ⇌ Anteisopentadecanoyllipoteichoic acid (n=24), linked, glucose substituted + 24 H+ + 24 UDP in the cytosol. Anteisopentadecanoyl-lipoteichoic acid synthesis n=24 linked glucose substituted, encoded by SW3_RS08650 or SW3_RS06590 or SW3_RS06595.
- Anteisoheptadecanoyllipoteichoic acid (n=24), linked, unsubstituted + 24 UDPglucose ⇌ Anteisoheptadecanoyllipoteichoic acid (n=24), linked, glucose substituted + 24 H+ + 24 UDP in the cytosol. Anteisoheptadecanoyl-lipoteichoic acid synthesis n=24 linked glucose substituted, encoded by SW3_RS08650 or SW3_RS06590 or SW3_RS06595.
- Isotetradecanoyllipoteichoic acid (n=24), linked, unsubstituted + 24 UDPglucose ⇌ 24 H+ + Isotetradecanoyllipoteichoic acid (n=24), linked, glucose substituted + 24 UDP in the cytosol. Isotetradecanoyl-lipoteichoic acid synthesis n=24 linked glucose substituted, encoded by SW3_RS06595 or SW3_RS08650 or SW3_RS06590.
- Isopentadecanoyllipoteichoic acid (n=24), linked, unsubstituted + 24 UDPglucose ⇌ 24 H+ + Isopentadecanoyllipoteichoic acid (n=24), linked, glucose substituted + 24 UDP in the cytosol. Isopentadecanoyl-lipoteichoic acid synthesis n=24 linked glucose substituted, encoded by SW3_RS06590 or SW3_RS08650 or SW3_RS06595.
- Isohexadecanoyllipoteichoic acid (n=24), linked, unsubstituted + 24 UDPglucose ⇌ 24 H+ + Isohexadecanoyllipoteichoic acid (n=24), linked, glucose substituted + 24 UDP in the cytosol. Isohexadecanoyl-lipoteichoic acid synthesis n=24 linked glucose substituted, encoded by SW3_RS06595 or SW3_RS06590 or SW3_RS08650.
- Isoheptadecanoyllipoteichoic acid (n=24), linked, unsubstituted + 24 UDPglucose ⇌ 24 H+ + Isoheptadecanoyllipoteichoic acid (n=24), linked, glucose substituted + 24 UDP in the cytosol. Isoheptadecanoyl-lipoteichoic acid synthesis n=24 linked glucose substituted, encoded by SW3_RS06590 or SW3_RS08650 or SW3_RS06595.
- 24 D-alanine + 24 ATP + Myristoyllipoteichoic acid (n=24), linked, unsubstituted → 24 AMP + 24 H2O + Myristoyllipoteichoic acid (n=24), linked, D-alanine substituted + 24 Diphosphate in the cytosol. Myristoyl-lipoteichoic acid synthesis n=24 unlinked D-alanine substituted, encoded by SW3_RS08155.
- 24 D-alanine + 24 ATP + Palmitoyllipoteichoic acid (n=24), linked, unsubstituted → 24 AMP + 24 H2O + Palmitoyllipoteichoic acid (n=24), linked, D-alanine substituted + 24 Diphosphate in the cytosol. Palmitoyl-lipoteichoic acid synthesis n=24 unlinked D-alanine substituted, encoded by SW3_RS08155.
- 24 D-alanine + 24 ATP + Stearoyllipoteichoic acid (n=24), linked, unsubstituted → 24 AMP + 24 H2O + 24 Diphosphate + Stearoyllipoteichoic acid (n=24), linked, D-alanine substituted in the cytosol. Stearoyl-lipoteichoic acid synthesis n=24 unlinked D-alanine substituted, encoded by SW3_RS08155.
- Anteisopentadecanoyllipoteichoic acid (n=24), linked, unsubstituted + 24 D-alanine + 24 ATP → Anteisopentadecanoyllipoteichoic acid (n=24), linked, D-alanine substituted + 24 AMP + 24 H2O + 24 Diphosphate in the cytosol. Anteisopentadecanoyl-lipoteichoic acid synthesis n=24 unlinked D-alanine substituted, encoded by SW3_RS08155.
- Anteisoheptadecanoyllipoteichoic acid (n=24), linked, unsubstituted + 24 D-alanine + 24 ATP → Anteisoheptadecanoyllipoteichoic acid (n=24), linked, D-alanine substituted + 24 AMP + 24 H2O + 24 Diphosphate in the cytosol. Anteisoheptadecanoyl-lipoteichoic acid synthesis n=24 unlinked D-alanine substituted, encoded by SW3_RS08155.
- 24 D-alanine + 24 ATP + Isotetradecanoyllipoteichoic acid (n=24), linked, unsubstituted → 24 AMP + 24 H2O + Isotetradecanoyllipoteichoic acid (n=24), linked, D-alanine substituted + 24 Diphosphate in the cytosol. Isotetradecanoyl-lipoteichoic acid synthesis n=24 unlinked D-alanine substituted, encoded by SW3_RS08155.
- 24 D-alanine + 24 ATP + Isopentadecanoyllipoteichoic acid (n=24), linked, unsubstituted → 24 AMP + 24 H2O + Isopentadecanoyllipoteichoic acid (n=24), linked, D-alanine substituted + 24 Diphosphate in the cytosol. Isopentadecanoyl-lipoteichoic acid synthesis n=24 unlinked D-alanine substituted, encoded by SW3_RS08155.
- 24 D-alanine + 24 ATP + Isohexadecanoyllipoteichoic acid (n=24), linked, unsubstituted → 24 AMP + 24 H2O + Isohexadecanoyllipoteichoic acid (n=24), linked, D-alanine substituted + 24 Diphosphate in the cytosol. Isohexadecanoyl-lipoteichoic acid synthesis n=24 unlinked D-alanine substituted, encoded by SW3_RS08155.
- 24 D-alanine + 24 ATP + Isoheptadecanoyllipoteichoic acid (n=24), linked, unsubstituted → 24 AMP + 24 H2O + Isoheptadecanoyllipoteichoic acid (n=24), linked, D-alanine substituted + 24 Diphosphate in the cytosol. Isoheptadecanoyl-lipoteichoic acid synthesis n=24 unlinked D-alanine substituted, encoded by SW3_RS08155.
- Myristoyllipoteichoic acid (n=24), linked, unsubstituted + 24 UDP-N-acetyl-alpha-D-glucosamine(2-) ⇌ 24 H+ + Myristoyllipoteichoic acid (n=24), linked, N-acetyl-D-glucosamine + 24 UDP in the cytosol. myristoyl-lipoteichoic acid synthesis (n=24), linked, N-acetylglucosamine substituted (EC 2.7.8.-), encoded by SW3_RS07605.
- Palmitoyllipoteichoic acid (n=24), linked, unsubstituted + 24 UDP-N-acetyl-alpha-D-glucosamine(2-) ⇌ 24 H+ + Palmitoyllipoteichoic acid (n=24), linked, N-acetyl-D-glucosamine + 24 UDP in the cytosol. palmitoyl-lipoteichoic acid synthesis (n=24), linked, N-acetylglucosamine substituted (EC 2.7.8.-), encoded by SW3_RS07605.
- Stearoyllipoteichoic acid (n=24), linked, unsubstituted + 24 UDP-N-acetyl-alpha-D-glucosamine(2-) ⇌ 24 H+ + Stearoyllipoteichoic acid (n=24), linked, N-acetyl-D-glucosamine + 24 UDP in the cytosol. stearoyl-lipoteichoic acid synthesis (n=24), linked, N-acetylglucosamine substituted (EC 2.7.8.-), encoded by SW3_RS07605.
- Anteisopentadecanoyllipoteichoic acid (n=24), linked, unsubstituted + 24 UDP-N-acetyl-alpha-D-glucosamine(2-) ⇌ Anteisopentadecanoyllipoteichoic acid (n=24), linked, N-acetyl-D-glucosamine + 24 H+ + 24 UDP in the cytosol. anteisopentadecanoyl-lipoteichoic acid synthesis (n=24), linked, N-acetylglucosamine substituted (EC 2.7.8.-), encoded by SW3_RS07605.
- Anteisoheptadecanoyllipoteichoic acid (n=24), linked, unsubstituted + 24 UDP-N-acetyl-alpha-D-glucosamine(2-) ⇌ Anteisoheptadecanoyllipoteichoic acid (n=24), linked, N-acetyl-D-glucosamine + 24 H+ + 24 UDP in the cytosol. anteisoheptadecanoyl-lipoteichoic acid synthesis (n=24), linked, N-acetylglucosamine substituted (EC 2.7.8.-), encoded by SW3_RS07605.
- Isotetradecanoyllipoteichoic acid (n=24), linked, unsubstituted + 24 UDP-N-acetyl-alpha-D-glucosamine(2-) ⇌ 24 H+ + Isotetradecanoyllipoteichoic acid (n=24), linked, N-acetyl-D-glucosamine + 24 UDP in the cytosol. isotetradecanoyl-lipoteichoic acid synthesis (n=24), linked, N-acetylglucosamine substituted (EC 2.7.8.-), encoded by SW3_RS07605.
- Isopentadecanoyllipoteichoic acid (n=24), linked, unsubstituted + 24 UDP-N-acetyl-alpha-D-glucosamine(2-) ⇌ 24 H+ + Isopentadecanoyllipoteichoic acid (n=24), linked, N-acetyl-D-glucosamine + 24 UDP in the cytosol. isopentadecanoyl-lipoteichoic acid synthesis (n=24), linked, N-acetylglucosamine substituted (EC 2.7.8.-), encoded by SW3_RS07605.
- Isohexadecanoyllipoteichoic acid (n=24), linked, unsubstituted + 24 UDP-N-acetyl-alpha-D-glucosamine(2-) ⇌ 24 H+ + Isohexadecanoyllipoteichoic acid (n=24), linked, N-acetyl-D-glucosamine + 24 UDP in the cytosol. isohexadecanoyl-lipoteichoic acid synthesis (n=24), linked, N-acetylglucosamine substituted (EC 2.7.8.-), encoded by SW3_RS07605.
- Isoheptadecanoyllipoteichoic acid (n=24), linked, unsubstituted + 24 UDP-N-acetyl-alpha-D-glucosamine(2-) ⇌ 24 H+ + Isoheptadecanoyllipoteichoic acid (n=24), linked, N-acetyl-D-glucosamine + 24 UDP in the cytosol. isoheptadecanoyl-lipoteichoic acid synthesis (n=24), linked, N-acetylglucosamine substituted (EC 2.7.8.-), encoded by SW3_RS07605.
- H+ + NADPH + UDP-N-acetyl-3-O-(1-carboxyvinyl)-D-glucosamine → NADP+ + UDP-N-acetylmuramate in the cytosol. UDP-N-acetylenolpyruvoylglucosamine reductase (EC 1.1.1.158), encoded by SW3_RS07560.
- L-alanine + ATP + UDP-N-acetylmuramate → ADP + H+ + phosphate + UDP-N-acetylmuramoyl-L-alanine in the cytosol. UDP-N-acetylmuramoyl-L-alanine synthetase (EC 6.3.2.8), encoded by SW3_RS12395.
- ATP + D-Glutamate + UDP-N-acetylmuramoyl-L-alanine → ADP + H+ + phosphate + UDP-N-acetylmuramoyl-L-alanyl-D-glutamate in the cytosol. UDP-N-acetylmuramoyl-L-alanyl-D-glutamate synthetase (EC 6.3.2.9), encoded by SW3_RS09375.
- meso-2,6-Diaminoheptanedioate + ATP + UDP-N-acetylmuramoyl-L-alanyl-D-glutamate → ADP + H+ + phosphate + UDP-N-acetylmuramoyl-L-alanyl-D-gamma-glutamyl-meso-2,6-diaminopimelate in the cytosol. UDP-N-acetylmuramoyl-L-alanyl-D-glutamyl-meso-2,6-diaminopimelate synthetase (EC 6.3.2.13), no gene assigned.
- D-Alanyl-D-alanine + ATP + UDP-N-acetylmuramoyl-L-alanyl-D-gamma-glutamyl-meso-2,6-diaminopimelate → ADP + H+ + phosphate + UDP-N-acetylmuramoyl-L-alanyl-D-glutamyl-meso-2,6-diaminopimeloyl-D-alanyl-D-alanine in the cytosol. UDP-N-acetylmuramoyl-L-alanyl-D-glutamyl-meso-2,6-diaminopimeloyl-D-alanyl-D-alanine synthetase (EC 6.3.2.15), no gene assigned.
- Farnesyl diphosphate + 8 Isopentenyl diphosphate → 8 Diphosphate + Undecaprenyl diphosphate in the cytosol. Undecaprenyl diphosphate synthase (EC 2.5.1.31), encoded by SW3_RS09755.
- 2-Octaprenyl-6-methoxy-1,4-benzoquinone + S-Adenosyl-L-methionine → 2-Octaprenyl-3-methyl-6-methoxy-1,4-benzoquinone + S-Adenosyl-L-homocysteine + H+ in the cytosol. URFGTT (EC 2.1.1.-), encoded by 1156999.3.1358_13.peg or 1156999.3.216_13.peg.